A KEGG organism pathway
Organism: Campylobacter coli 15-537360 (Prokaryotes > Bacteria > Campylobacterota > Campylobacter)
The steps and any description are KEGG's general ones. This genome's genes are matched to them by orthology.

Genes
* N149_0584: MBOAT family protein [K19294]
* cysE (N149_0704): serine O-acetyltransferase [K00640; EC 2.3.1.30]

Name of this pathway: Exopolysaccharide biosynthesis - Campylobacter coli 15-537360
KEGG pathway ccq00543
Class: Metabolism > Glycan biosynthesis and metabolism

Extracellular polysaccharides or exopolysaccharides (EPS) are diverse macromolecules synthesized by microorganisms and secreted into the surrounding environment. Major parts of biofilms for bacterial communities are formed by exopolysaccharides, such as colonic acid, alginate, Psl polysaccharide, poly-N-acetyl-glucosamine and vibrio polysaccharide. Other examples of EPSs include amylovoran and stewartan in plant-pathogenic bacteria, as well as industrially used xanthan.
